One subsystem of 592028.3 (emmamglass/ProbioticsAndWomensHealth), a genome-scale metabolic model of Dialister invisus DSM 15470: 8 reactions and 8 genes.
The model file names no subsystems; reactions are grouped by the subsystem or pathway that their identifiers have in BiGG, VMH, KEGG or MetaCyc, so a group may be only a fragment of its pathway.
The model names genes by KEGG entries, such as dho:Dia5BBH33_15200. These are probably homologs, not this organism's own genes.

- D-Glyceraldehyde + H2O + NAD => NADH + 2 H+ + Glycerate in the cytosol. D-Glyceraldehyde:Nad+ Oxidoreductase (EC 1.2.1.3), encoded by dho:Dia5BBH33_15200.
- Triglyceride + H2O <=> 1,2-Diacyl-sn-glycerol + H+ + Fatty acid in the cytosol. Triacylglycerol acylhydrolase (EC 3.1.1.3), encoded by adi:B5T_02921.
- Glycerol-3-phosphate + H2O => Glycerol + Phosphate in the cytosol. Sn-Glycerol-3-Phosphate Phosphohydrolase (EC 3.1.3.21), no gene assigned.
- 1,2-Diacyl-sn-glycerol + H2O <=> Glyceride + Carboxylic acid + H+ in the cytosol. Diacylglycerol Acylhydrolase (EC 3.1.1.3, 3.1.1.79), encoded by adi:B5T_02921.
- Phosphatidylglycerol + Diglucosyl-diacylglycerol <=> Glycerophosphoglycoglycerolipid + 1,2-Diacyl-sn-glycerol in the cytosol. Phosphatidylglycerol:Membrane-Derived-Oligosaccharide-D-Glucose Glycerophosphotransferase (EC 2.7.8.20), encoded by meg:DKB62_11390 or ain:Acin_2159.
- UDP-glucose + 1,2-Diacyl-sn-glycerol <=> Glcbeta1->3acyl2Gro + UDP in the cytosol. UDPglucose:1,2-diacylglycerol 3-D-glucosyltransferase (EC 2.4.1.157, 2.4.1.336), encoded by bka:AH68_02290 or dho:Dia5BBH33_07300.
- UDP-glucose + Glcbeta1->3acyl2Gro <=> Diglucosyl-diacylglycerol + UDP in the cytosol. Diglucosyl diacylglycerol synthase (EC 2.4.1.-, 2.4.1.315), encoded by dho:Dia5BBH33_07300.
- ATP + 1,2-Diacyl-sn-glycerol <=> ADP + H+ + 1,2-diacyl-sn-glycerol 3-phosphate in the cytosol. ATP:1,2-diacylglycerol 3-phosphotransferase (EC 2.7.1.107), encoded by apr:Apre_0330 or dho:Dia5BBH33_11940.

Genes: dho:Dia5BBH33_15200, adi:B5T_02921, meg:DKB62_11390, ain:Acin_2159, bka:AH68_02290, dho:Dia5BBH33_07300, apr:Apre_0330, dho:Dia5BBH33_11940

Subsystem: Glycerolipid metabolism